One subsystem of 479117.4 (emmamglass/ProbioticsAndWomensHealth), a genome-scale metabolic model of Brevibacterium ravenspurgense: 8 reactions and 12 genes.
The model file names no subsystems; reactions are grouped by the subsystem or pathway that their identifiers have in BiGG, VMH, KEGG or MetaCyc, so a group may be only a fragment of its pathway.
The model names genes by KEGG entries, such as pmob:HG718_11230. These are probably homologs, not this organism's own genes.

- (4S,7R)-4-Isopropenyl-7-methyl-2-oxo-oxepanone + H2O -> (3S)-6-Hydroxy-3-isopropenyl-heptanoate + H+ in the cytosol. 4-isopropenyl-7-methyloxepan-2-one lactonohydrolase (EC 3.1.1.83), encoded by pmob:HG718_11230.
- Perillaldehyde + H2O + NAD <-> Perillic acid + NADH + 2 H+ in the cytosol. Aldehyde:NAD+ oxidoreductase (EC 1.2.1.3), encoded by bly:A2T55_14780 or bri:FDF13_00900.
- trans-2-Methyl-5-isopropylhexa-2,5-dienoyl-CoA + H2O <-> 3-Hydroxy-2,6-dimethyl-5-methylene-heptanoyl-CoA in the cytosol. trans-2-Methyl-5-isopropylhexa-2,5-dienoyl-CoA hydro-lyase (EC 4.2.1.17), encoded by aul:DCC27_008385 or blut:EW640_06510 or blut:EW640_06515 or ncu:F0U83_08815 or sagu:CDO87_23330.
- cis-2-Methyl-5-isopropylhexa-2,5-dienoyl-CoA + H2O <-> 3-Hydroxy-2,6-dimethyl-5-methylene-heptanoyl-CoA in the cytosol. cis-2-Methyl-5-isopropylhexa-2,5-dienoyl-CoA hydro-lyase (EC 4.2.1.17), encoded by aul:DCC27_008385 or blut:EW640_06510 or blut:EW640_06515 or ncu:F0U83_08815 or sagu:CDO87_23330.
- (+)-Limonene + NADPH + O2 + H+ -> Limonene oxide + H2O + NADP in the cytosol. limonene,NADPH:oxygen oxidoreductase (EC 1.14.13.107), encoded by phb:HYN04_12230 or ntd:EGO55_02800 or paut:Pdca_35290 or paut:Pdca_37180.
- Limonene + NADH + O2 + H+ -> (4S)-Limonene-1,2-epoxide + H2O + NAD in the cytosol. (S)-limonene,NADH:oxygen oxidoreductase (EC 1.14.13.107), encoded by phb:HYN04_12230 or ntd:EGO55_02800 or paut:Pdca_35290 or paut:Pdca_37180.
- NADH + O2 + H+ + (+)-Limonene -> H2O + NAD + Limonene oxide in the cytosol. Limonene 1,2-Monooxygenase (EC 1.14.13.107), encoded by phb:HYN04_12230 or ntd:EGO55_02800 or paut:Pdca_35290 or paut:Pdca_37180.
- NADPH + O2 + H+ + Limonene -> H2O + NADP + (4S)-Limonene-1,2-epoxide in the cytosol. (S)-limonene,NADPH:oxygen oxidoreductase (EC 1.14.13.107), encoded by phb:HYN04_12230 or ntd:EGO55_02800 or paut:Pdca_35290 or paut:Pdca_37180.

Subsystem: Limonene and pinene degradation